One subsystem of Mada85 (Talon-Jost/SynCom), a genome-scale metabolic model of an organism or community that the file does not name: 5 reactions and 3 genes.

1. ATP:AMP phosphotransferase, EC 2.7.4.3
   H+ + ATP + AMP <-> 2 ADP  (cytosol)
   Genes: gnl_DSMZ_unitig_0_quiver_consensus_574554_575102

2. IMP:L-aspartate ligase (GDP-forming), EC 6.3.4.4
   IMP + L-Aspartate + GTP -> Phosphate + 2 H+ + GDP + Adenylosuccinate  (cytosol)
   Genes: gnl_DSMZ_unitig_0_quiver_consensus_219423_220709

3. N6-(1,2-dicarboxyethyl)AMP AMP-lyase (fumarate-forming), EC 4.3.2.2
   Adenylosuccinate <-> AMP + Fumarate  (cytosol)
   Genes: gnl_DSMZ_unitig_0_quiver_consensus_2944010_2945359

4. 1-(5'-Phosphoribosyl)-5-amino-4-(N-succinocarboxamide)-imidazole AMP-lyase, EC 4.3.2.2
   SAICAR <-> H+ + Fumarate + AICAR  (cytosol)
   Genes: gnl_DSMZ_unitig_0_quiver_consensus_2944010_2945359

5. ATP:dAMP phosphotransferase, EC 2.7.4.3
   H+ + ATP + dAMP <-> ADP + dADP  (cytosol)
   Genes: gnl_DSMZ_unitig_0_quiver_consensus_574554_575102

Genes: gnl_DSMZ_unitig_0_quiver_consensus_574554_575102, gnl_DSMZ_unitig_0_quiver_consensus_2944010_2945359, gnl_DSMZ_unitig_0_quiver_consensus_219423_220709

Subsystem: adenosine ribonucleotides de novo biosynthesis